One subsystem of AGORA 1.03 Bifidobacterium scardovii JCM 12489 = DSM 13734, a genome-scale metabolic model of Bifidobacterium scardovii JCM 12489 = DSM 13734: 6 reactions and 10 genes.

reaction | equation | compartment | EC | gene rule | PMID
5aizc decarboxylase | 5-amino-1-(5-phospho-D-ribosyl)imidazole-4-carboxylate + H+ -> 5-amino-1-(5-phospho-D-ribosyl)imidazole + CO2 | cytosol | - | (g.239975.CDS.2515 and g.239975.CDS.2415) or g.239975.CDS.2415 or g.239975.CDS.2515 | -
Adenosine Deaminase | Adenosine + H2O + H+ -> Inosine + Ammonium | cytosol | 3.5.4.4 | g.239975.CDS.524 | -
adenosine hydrolase | Adenosine + H2O -> Adenine + D-ribose | cytosol | 3.2.2.1, 3.2.2.7, 3.2.2.8 | (g.239975.CDS.389 or g.239975.CDS.2207 or g.239975.CDS.2613 or g.239975.CDS.2310) or g.239975.CDS.802 | -
Guanine Deaminase | Guanine + H2O + H+ -> Ammonium + Xanthine | cytosol | 3.5.4.3 | g.239975.CDS.524 | -
xanthine phosphoribosyltransferase | 5-Phospho-alpha-D-ribose 1-diphosphate + Xanthine -> Diphosphate + Xanthosine 5-phosphate | cytosol | 2.4.2.22, 2.4.2.8 | g.239975.CDS.2300 or g.239975.CDS.1582 | -
5-Nucleotidase (IMP) | H2O + IMP -> Inosine + phosphate | cytosol | 3.1.3.5, 3.1.3.99 | - | -

Subsystem: Purine catabolism